Pathway: Vitamin B6 metabolism - Pseudonocardia sp. EC080610-09
KEGG pathway pseq00750
Organism: Pseudonocardia sp. EC080610-09 (Prokaryotes > Bacteria > Actinomycetota > Pseudonocardia)
Derived from the reference map by orthology, which does not show that the pathway is active here.
Class: Metabolism > Metabolism of cofactors and vitamins

Reactions:
  2-Oxo-3-hydroxy-4-phosphobutanoate <=> O-Phospho-4-hydroxy-L-threonine. O-Phospho-4-hydroxy-L-threonine + 2-Oxoglutarate <=> 2-Oxo-3-hydroxy-4-phosphobutanoate + L-Glutamate (R05085, EC 2.6.1.52). Catalysed by phosphoserine aminotransferase: AD006_02725.
  Pyridoxine phosphate => Pyridoxal phosphate. Pyridoxine phosphate + Oxygen <=> Hydrogen peroxide + Pyridoxal phosphate (R00278, EC 1.4.3.5). Catalysed by pyridoxamine 5'-phosphate oxidase: AD006_02700.
  D-Ribose 5-phosphate + D-Glyceraldehyde 3-phosphate + L-Glutamine => Pyridoxal phosphate. D-Ribose 5-phosphate + D-Glyceraldehyde 3-phosphate + L-Glutamine <=> Pyridoxal phosphate + L-Glutamate + 3 H2O + Orthophosphate (R10089, EC 4.3.3.6). Catalysed by pyridoxal 5'-phosphate synthase pdxS subunit: AD006_16435; pyridoxal 5'-phosphate synthase pdxT subunit: AD006_16515.
  O-Phospho-4-hydroxy-L-threonine => 4-Hydroxy-L-threonine. O-Phospho-4-hydroxy-L-threonine + H2O <=> 4-Hydroxy-L-threonine + Orthophosphate (R05086, EC 4.2.3.1). Catalysed by threonine synthase: AD006_10855, AD006_13630.
  Pyridoxine <=> Pyridoxal. Pyridoxine + NADP+ <=> Pyridoxal + NADPH + H+ (R01708, EC 1.1.1.65). Catalysed by pyridoxine 4-dehydrogenase: AD006_30765.
  Pyridoxine <=> Pyridoxal. Pyridoxine + Oxygen <=> Pyridoxal + Hydrogen peroxide (R01711, EC 1.4.3.5). Catalysed by pyridoxamine 5'-phosphate oxidase: AD006_02700.
  Pyridoxamine phosphate => Pyridoxal phosphate. Pyridoxamine phosphate + H2O + Oxygen <=> Pyridoxal phosphate + Ammonia + Hydrogen peroxide (R00277, EC 1.4.3.5). Catalysed by pyridoxamine 5'-phosphate oxidase: AD006_02700.
  Pyridoxamine <=> Pyridoxal. Pyridoxamine + H2O + Oxygen <=> Pyridoxal + Ammonia + Hydrogen peroxide (R01710, EC 1.4.3.5). Catalysed by pyridoxamine 5'-phosphate oxidase: AD006_02700.

Modules complete in this genome:
  Pyridoxal phosphate biosynthesis, R5P + glyceraldehyde-3P + glutamine => pyridoxal-P (M00916)
